AGORA2 Campylobacter jejuni subsp jejuni 1997 7: Purine catabolism
Organism: Campylobacter jejuni subsp jejuni 1997 7
11 reactions and 7 genes.

1. 5aizc decarboxylase (5AIZCDC), EC 4.1.1.21
   5-amino-1-(5-phospho-D-ribosyl)imidazole-4-carboxylate + H+ => 5-amino-1-(5-phospho-D-ribosyl)imidazole + CO2  (cytosol)
   Genes: (unknown gene and CJE21_RS04400) or CJE21_RS04400
   MetaNetX MNXR81638

2. 5-Hydroxyisourate amidohydrolase (5HISAH)
   5-Hydroxyisourate + H2O <=> 5-Hydroxy-2-oxo-4-ureido-2,5-dihydro-1H-imidazole-5-carboxylate + H+  (cytosol)
   Genes: CJE21_RS00325 or WP_002858139.1 or WP_002883361.1

3. adenosine hydrolase (ADNUC), EC 3.2.2.8
   Adenosine + H2O => Adenine + D-ribose  (cytosol)
   Genes: CJE21_RS05110
   MetaNetX MNXR68287

4. Purine-Nucleoside Phosphorylase (Deoxyadenosine) (PUNP2), EC 2.4.2.1
   2-deoxyadenosine + phosphate <=> 2-Deoxy-D-ribose 1-phosphate + Adenine  (cytosol)
   Genes: WP_002855603.1
   Rhea 27745; KEGG R02557; MetaNetX MNXR103344

5. Purine-Nucleoside Phosphorylase (Deoxyguanosine) (PUNP4), EC 2.4.2.1, 2.4.2.4
   Deoxyguanosine + phosphate <=> 2-Deoxy-D-ribose 1-phosphate + Guanine  (cytosol)
   Genes: WP_002855603.1
   Rhea 27741; KEGG R01969; MetaNetX MNXR103346

6. Purine-Nucleoside Phosphorylase (Deoxyinosine) (PUNP6), EC 2.4.2.1, 2.4.2.4
   Deoxyinosine + phosphate <=> 2-Deoxy-D-ribose 1-phosphate + Hypoxanthine  (cytosol)
   Genes: WP_002855603.1
   Rhea 27753; KEGG R02748; MetaNetX MNXR103348

7. Purine-Nucleoside Phosphorylase (Inosine) (PUNP5), EC 2.4.2.1, 2.4.2.15
   Inosine + phosphate <=> Hypoxanthine + alpha-D-Ribose 1-phosphate  (cytosol)
   Genes: WP_002855603.1
   Rhea 27649; KEGG R01863; MetaNetX MNXR103347

8. Purine nucleoside:orthophosphate ribosyltransferase (PNSDOPRT)
   Nebularine + phosphate <=> Purine + alpha-D-Ribose 1-phosphate  (cytosol)
   Genes: WP_002855603.1

9. Purine-Nucleoside Phosphorylase (Guanosine) (PUNP3), EC 2.4.2.1, 2.4.2.15
   Guanosine + phosphate <=> Guanine + alpha-D-Ribose 1-phosphate  (cytosol)
   Genes: WP_002855603.1
   Rhea 13236; KEGG R02147; MetaNetX MNXR103345

10. 5-Ureido-4-imidazole carboxylate hydrolase (UICH)
   5-Ureido-4-imidazole carboxylate + H2O + 2 H+ <=> 4-Amino-5-imidazolecarboxylic acid + CO2 + Ammonium  (cytosol)
   Genes: CJE21_RS01975

11. Ureidoglycine aminohydrolase (URDGLYAH), EC 3.5.3.26
   H2O + Ureidoglycine <=> Ammonium + (-)-Ureidoglycolate  (cytosol)
   Genes: CJE21_RS01975
   MetaNetX MNXR84385